Pyrimidine catabolism in Oscillibacter sp KLE 1728
Subsystem of AGORA2 Oscillibacter sp KLE 1728, a genome-scale metabolic model of Oscillibacter sp KLE 1728, version 2.01. It holds 13 reactions and 9 genes.
Reactions are grouped by the subsystem they have in other AGORA2 strains.

1. DCMP Deaminase (DCMPDA), EC 3.5.4.12
   dCMP + H2O + H+ <-> dUMP + Ammonium  (cytoplasm)
   Genes: HMPREF1545_RS05930

2. 5-Nucleotidase (dUMP) (NTD1), EC 3.1.3.5, 3.1.3.89
   dUMP + H2O -> Deoxyuridine + phosphate  (cytoplasm)
   Genes: HMPREF1545_RS03800

3. Dihydropyrimidinase (5, 6-Dihydrouracil) (DHPM1), EC 3.5.2.2
   5,6-dihydrouracil + H2O -> N-carbamoyl-beta-alaninate + H+  (cytoplasm)
   Genes: HMPREF1545_RS03805

4. Dihydropyrimidinase (Dihydrothymine) (DHPM2), EC 3.5.2.2
   5,6-dihydrothymine + H2O -> 3-Ureidoisobutyrate + H+  (cytoplasm)
   Genes: HMPREF1545_RS03805

5. DUTP Diphosphatase (DUTPDP), EC 3.6.1.-, 3.6.1.23, 3.6.1.9
   dUTP + H2O -> dUMP + H+ + Diphosphate  (cytoplasm)
   Genes: HMPREF1545_RS16320

6. 5-Nucleotidase (dCMP) (NTD3), EC 3.1.3.5, 3.1.3.89
   dCMP + H2O -> Deoxycytidine + phosphate  (cytoplasm)
   Genes: HMPREF1545_RS03800

7. Deoxycytidine Deaminase (DCYTD), EC 3.5.4.5
   Deoxycytidine + H2O + H+ -> Deoxyuridine + Ammonium  (cytoplasm)
   Genes: HMPREF1545_RS04940

8. 5-Nucleotidase (CMP) (NTD4), EC 3.1.3.5, 3.1.3.91
   CMP + H2O -> Cytidine + phosphate  (cytoplasm)
   Genes: HMPREF1545_RS03800

9. Cytidine Deaminase (CYTD), EC 3.5.4.5
   Cytidine + H2O + H+ -> Ammonium + Uridine  (cytoplasm)
   Genes: HMPREF1545_RS04940

10. Pyrimidine-Nucleoside Phosphorylase (Uracil) (PYNP2r), EC 2.4.2.2, 2.4.2.3
   phosphate + Uridine <-> alpha-D-Ribose 1-phosphate + uracil  (cytoplasm)
   Genes: HMPREF1545_RS15445 or HMPREF1545_RS07195

11. 5-Nucleotidase (dTMP) (NTD5), EC 3.1.3.35, 3.1.3.5, 3.1.3.89
   dTMP + H2O -> phosphate + Thymidine  (cytoplasm)
   Genes: HMPREF1545_RS03800

12. P1,P4-Bis(5-nucleosyl)-tetraphosphate nucleotidohydrolase (UP4GH), EC 3.6.1.17
   H2O + P1,P4-Bis(5-uridyl) tetraphosphate; UppppU <-> 2 H+ + UMP + UTP  (cytoplasm)
   Genes: HMPREF1545_RS19005 or HMPREF1545_RS08425

13. 5-Nucleotidase (UMP) (NTD2), EC 3.1.3.5
   H2O + UMP -> phosphate + Uridine  (cytoplasm)
   Genes: HMPREF1545_RS03800